blankName (saracardoso/Metabolic_Models): Protein assembly
Organism: Homo sapiens
24 reactions and 13 genes.

1. MAR05151
   1827 ATP + 13 glycyl-tRNA(gly) + 1828 H2O + 63 L-alanyl-tRNA(ala) + 27 L-arginyl-tRNA(arg) + 17 L-asparaginyl-tRNA(asn) + 36 L-aspartyl-tRNA(asp) + 35 L-cysteinyl-tRNA(cys) + 20 L-glutaminyl-tRNA(gln) + 62 L-glutamyl-tRNA(glu) + 16 L-histidyl-tRNA(his) + 9 L-isoleucyl-tRNA(ile) + 64 L-leucyl-tRNA(leu) + 60 L-lysyl-tRNA(lys) + 7 L-methionyl-tRNA(met) + 35 L-phenylalanyl-tRNA(phe) + 24 L-prolyl-tRNA(pro) + 28 L-seryl-tRNA(ser) + 29 L-threonyl-tRNA(thr) + 2 L-tryptophanyl-tRNA(trp) + 19 L-tyrosyl-tRNA(tyr) + 43 L-valyl-tRNA(val) -> 1827 ADP + albumin + 2425 H+ + 1827 Pi + 63 tRNA(ala) + 27 tRNA(arg) + 17 tRNA(asn) + 36 tRNA(asp) + 35 tRNA(cys) + 20 tRNA(gln) + 62 tRNA(glu) + 13 tRNA(gly) + 16 tRNA(his) + 9 tRNA(ile) + 64 tRNA(leu) + 60 tRNA(lys) + 7 tRNA(met) + 35 tRNA(phe) + 24 tRNA(pro) + 28 tRNA(ser) + 29 tRNA(thr) + 2 tRNA(trp) + 19 tRNA(tyr) + 43 tRNA(val)  (cytosol)
   Genes: ALB Closed in the default model.

2. MAR05152
   1269 ATP + 16 glycyl-tRNA(gly) + 1270 H2O + 34 L-alanyl-tRNA(ala) + 16 L-arginyl-tRNA(arg) + 19 L-asparaginyl-tRNA(asn) + 25 L-aspartyl-tRNA(asp) + 3 L-cysteinyl-tRNA(cys) + 17 L-glutaminyl-tRNA(gln) + 29 L-glutamyl-tRNA(glu) + 9 L-histidyl-tRNA(his) + 20 L-isoleucyl-tRNA(ile) + 59 L-leucyl-tRNA(leu) + 26 L-lysyl-tRNA(lys) + 14 L-methionyl-tRNA(met) + 25 L-phenylalanyl-tRNA(phe) + 16 L-prolyl-tRNA(pro) + 30 L-seryl-tRNA(ser) + 29 L-threonyl-tRNA(thr) + 3 L-tryptophanyl-tRNA(trp) + 9 L-tyrosyl-tRNA(tyr) + 24 L-valyl-tRNA(val) -> 1269 ADP + antichymotrypsin + 1680 H+ + 1269 Pi + 34 tRNA(ala) + 16 tRNA(arg) + 19 tRNA(asn) + 25 tRNA(asp) + 3 tRNA(cys) + 17 tRNA(gln) + 29 tRNA(glu) + 16 tRNA(gly) + 9 tRNA(his) + 20 tRNA(ile) + 59 tRNA(leu) + 26 tRNA(lys) + 14 tRNA(met) + 25 tRNA(phe) + 16 tRNA(pro) + 30 tRNA(ser) + 29 tRNA(thr) + 3 tRNA(trp) + 9 tRNA(tyr) + 24 tRNA(val)  (cytosol)
   Genes: SERPINA3 Closed in the default model.

3. MAR05153
   1254 ATP + 24 glycyl-tRNA(gly) + 1255 H2O + 26 L-alanyl-tRNA(ala) + 7 L-arginyl-tRNA(arg) + 19 L-asparaginyl-tRNA(asn) + 24 L-aspartyl-tRNA(asp) + 3 L-cysteinyl-tRNA(cys) + 18 L-glutaminyl-tRNA(gln) + 32 L-glutamyl-tRNA(glu) + 13 L-histidyl-tRNA(his) + 20 L-isoleucyl-tRNA(ile) + 51 L-leucyl-tRNA(leu) + 34 L-lysyl-tRNA(lys) + 10 L-methionyl-tRNA(met) + 27 L-phenylalanyl-tRNA(phe) + 19 L-prolyl-tRNA(pro) + 25 L-seryl-tRNA(ser) + 30 L-threonyl-tRNA(thr) + 3 L-tryptophanyl-tRNA(trp) + 6 L-tyrosyl-tRNA(tyr) + 27 L-valyl-tRNA(val) -> 1254 ADP + antitrypsin + 1657 H+ + 1254 Pi + 26 tRNA(ala) + 7 tRNA(arg) + 19 tRNA(asn) + 24 tRNA(asp) + 3 tRNA(cys) + 18 tRNA(gln) + 32 tRNA(glu) + 24 tRNA(gly) + 13 tRNA(his) + 20 tRNA(ile) + 51 tRNA(leu) + 34 tRNA(lys) + 10 tRNA(met) + 27 tRNA(phe) + 19 tRNA(pro) + 25 tRNA(ser) + 30 tRNA(thr) + 3 tRNA(trp) + 6 tRNA(tyr) + 27 tRNA(val)  (cytosol)
   Genes: SERPINA1

4. MAR05154
   13683 ATP + 207 glycyl-tRNA(gly) + 13684 H2O + 275 L-alanyl-tRNA(ala) + 150 L-arginyl-tRNA(arg) + 247 L-asparaginyl-tRNA(asn) + 233 L-aspartyl-tRNA(asp) + 25 L-cysteinyl-tRNA(cys) + 230 L-glutaminyl-tRNA(gln) + 298 L-glutamyl-tRNA(glu) + 115 L-histidyl-tRNA(his) + 285 L-isoleucyl-tRNA(ile) + 533 L-leucyl-tRNA(leu) + 357 L-lysyl-tRNA(lys) + 79 L-methionyl-tRNA(met) + 224 L-phenylalanyl-tRNA(phe) + 171 L-prolyl-tRNA(pro) + 392 L-seryl-tRNA(ser) + 300 L-threonyl-tRNA(thr) + 37 L-tryptophanyl-tRNA(trp) + 151 L-tyrosyl-tRNA(tyr) + 252 L-valyl-tRNA(val) -> 13683 ADP + apoB100 + 18220 H+ + 13683 Pi + 275 tRNA(ala) + 150 tRNA(arg) + 247 tRNA(asn) + 233 tRNA(asp) + 25 tRNA(cys) + 230 tRNA(gln) + 298 tRNA(glu) + 207 tRNA(gly) + 115 tRNA(his) + 285 tRNA(ile) + 533 tRNA(leu) + 357 tRNA(lys) + 79 tRNA(met) + 224 tRNA(phe) + 171 tRNA(pro) + 392 tRNA(ser) + 300 tRNA(thr) + 37 tRNA(trp) + 151 tRNA(tyr) + 252 tRNA(val)  (cytosol)
   Genes: APOB Closed in the default model.

5. MAR05155
   372 ATP + 6 glycyl-tRNA(gly) + 373 H2O + 11 L-alanyl-tRNA(ala) + 9 L-arginyl-tRNA(arg) + L-asparaginyl-tRNA(asn) + 8 L-aspartyl-tRNA(asp) + 2 L-cysteinyl-tRNA(cys) + 7 L-glutaminyl-tRNA(gln) + 5 L-glutamyl-tRNA(glu) + L-histidyl-tRNA(his) + 4 L-isoleucyl-tRNA(ile) + 20 L-leucyl-tRNA(leu) + 4 L-lysyl-tRNA(lys) + 5 L-methionyl-tRNA(met) + 3 L-phenylalanyl-tRNA(phe) + 9 L-prolyl-tRNA(pro) + 8 L-seryl-tRNA(ser) + 6 L-threonyl-tRNA(thr) + 4 L-tyrosyl-tRNA(tyr) + 11 L-valyl-tRNA(val) -> 372 ADP + apo-[ACP] + 496 H+ + 372 Pi + 11 tRNA(ala) + 9 tRNA(arg) + tRNA(asn) + 8 tRNA(asp) + 2 tRNA(cys) + 7 tRNA(gln) + 5 tRNA(glu) + 6 tRNA(gly) + tRNA(his) + 4 tRNA(ile) + 20 tRNA(leu) + 4 tRNA(lys) + 5 tRNA(met) + 3 tRNA(phe) + 9 tRNA(pro) + 8 tRNA(ser) + 6 tRNA(thr) + 4 tRNA(tyr) + 11 tRNA(val)  (cytosol) Closed in the default model.

6. MAR05156
   261 ATP + 3 glycyl-tRNA(gly) + 262 H2O + 3 L-alanyl-tRNA(ala) + L-arginyl-tRNA(arg) + L-asparaginyl-tRNA(asn) + 13 L-aspartyl-tRNA(asp) + L-cysteinyl-tRNA(cys) + 3 L-glutaminyl-tRNA(gln) + 9 L-glutamyl-tRNA(glu) + L-histidyl-tRNA(his) + 8 L-isoleucyl-tRNA(ile) + 10 L-leucyl-tRNA(leu) + 7 L-lysyl-tRNA(lys) + 5 L-methionyl-tRNA(met) + 3 L-phenylalanyl-tRNA(phe) + 5 L-prolyl-tRNA(pro) + 3 L-seryl-tRNA(ser) + L-threonyl-tRNA(thr) + 4 L-tyrosyl-tRNA(tyr) + 6 L-valyl-tRNA(val) -> 261 ADP + 334 H+ + mitoApo-[ACP] + 261 Pi + 3 tRNA(ala) + tRNA(arg) + tRNA(asn) + 13 tRNA(asp) + tRNA(cys) + 3 tRNA(gln) + 9 tRNA(glu) + 3 tRNA(gly) + tRNA(his) + 8 tRNA(ile) + 10 tRNA(leu) + 7 tRNA(lys) + 5 tRNA(met) + 3 tRNA(phe) + 5 tRNA(pro) + 3 tRNA(ser) + tRNA(thr) + 4 tRNA(tyr) + 6 tRNA(val)  (cytosol) Closed in the default model.

7. MAR05157
   249 ATP + 3 glycyl-tRNA(gly) + 250 H2O + 5 L-alanyl-tRNA(ala) + 4 L-arginyl-tRNA(arg) + L-asparaginyl-tRNA(asn) + 4 L-aspartyl-tRNA(asp) + 3 L-glutaminyl-tRNA(gln) + 8 L-glutamyl-tRNA(glu) + 4 L-isoleucyl-tRNA(ile) + 12 L-leucyl-tRNA(leu) + 9 L-lysyl-tRNA(lys) + 2 L-methionyl-tRNA(met) + 4 L-phenylalanyl-tRNA(phe) + 4 L-prolyl-tRNA(pro) + 9 L-seryl-tRNA(ser) + 3 L-threonyl-tRNA(thr) + L-tryptophanyl-tRNA(trp) + 7 L-valyl-tRNA(val) -> 249 ADP + apoC1 + 333 H+ + 249 Pi + 5 tRNA(ala) + 4 tRNA(arg) + tRNA(asn) + 4 tRNA(asp) + 3 tRNA(gln) + 8 tRNA(glu) + 3 tRNA(gly) + 4 tRNA(ile) + 12 tRNA(leu) + 9 tRNA(lys) + 2 tRNA(met) + 4 tRNA(phe) + 4 tRNA(pro) + 9 tRNA(ser) + 3 tRNA(thr) + tRNA(trp) + 7 tRNA(val)  (cytosol)
   Genes: APOC1

8. MAR05158
   303 ATP + 5 glycyl-tRNA(gly) + 304 H2O + 7 L-alanyl-tRNA(ala) + 2 L-arginyl-tRNA(arg) + L-asparaginyl-tRNA(asn) + 4 L-aspartyl-tRNA(asp) + 8 L-glutaminyl-tRNA(gln) + 8 L-glutamyl-tRNA(glu) + L-isoleucyl-tRNA(ile) + 15 L-leucyl-tRNA(leu) + 6 L-lysyl-tRNA(lys) + 3 L-methionyl-tRNA(met) + 4 L-phenylalanyl-tRNA(phe) + 5 L-prolyl-tRNA(pro) + 9 L-seryl-tRNA(ser) + 10 L-threonyl-tRNA(thr) + L-tryptophanyl-tRNA(trp) + 5 L-tyrosyl-tRNA(tyr) + 7 L-valyl-tRNA(val) -> 303 ADP + apoC2 + 400 H+ + 303 Pi + 7 tRNA(ala) + 2 tRNA(arg) + tRNA(asn) + 4 tRNA(asp) + 8 tRNA(gln) + 8 tRNA(glu) + 5 tRNA(gly) + tRNA(ile) + 15 tRNA(leu) + 6 tRNA(lys) + 3 tRNA(met) + 4 tRNA(phe) + 5 tRNA(pro) + 9 tRNA(ser) + 10 tRNA(thr) + tRNA(trp) + 5 tRNA(tyr) + 7 tRNA(val)  (cytosol)
   Genes: APOC2 Closed in the default model.

9. MAR05159
   297 ATP + 3 glycyl-tRNA(gly) + 298 H2O + 15 L-alanyl-tRNA(ala) + 4 L-arginyl-tRNA(arg) + 7 L-aspartyl-tRNA(asp) + 6 L-glutaminyl-tRNA(gln) + 5 L-glutamyl-tRNA(glu) + L-histidyl-tRNA(his) + 11 L-leucyl-tRNA(leu) + 6 L-lysyl-tRNA(lys) + 3 L-methionyl-tRNA(met) + 4 L-phenylalanyl-tRNA(phe) + 3 L-prolyl-tRNA(pro) + 12 L-seryl-tRNA(ser) + 5 L-threonyl-tRNA(thr) + 3 L-tryptophanyl-tRNA(trp) + 2 L-tyrosyl-tRNA(tyr) + 9 L-valyl-tRNA(val) -> 297 ADP + apoC3 + 394 H+ + 297 Pi + 15 tRNA(ala) + 4 tRNA(arg) + 7 tRNA(asp) + 6 tRNA(gln) + 5 tRNA(glu) + 3 tRNA(gly) + tRNA(his) + 11 tRNA(leu) + 6 tRNA(lys) + 3 tRNA(met) + 4 tRNA(phe) + 3 tRNA(pro) + 12 tRNA(ser) + 5 tRNA(thr) + 3 tRNA(trp) + 2 tRNA(tyr) + 9 tRNA(val)  (cytosol)
   Genes: APOC3 Closed in the default model.

10. MAR05160
   8022 ATP + 262 glycyl-tRNA(gly) + 8023 H2O + 134 L-alanyl-tRNA(ala) + 134 L-arginyl-tRNA(arg) + 138 L-asparaginyl-tRNA(asn) + 176 L-aspartyl-tRNA(asp) + 48 L-cysteinyl-tRNA(cys) + 110 L-glutaminyl-tRNA(gln) + 186 L-glutamyl-tRNA(glu) + 62 L-histidyl-tRNA(his) + 104 L-isoleucyl-tRNA(ile) + 166 L-leucyl-tRNA(leu) + 154 L-lysyl-tRNA(lys) + 48 L-methionyl-tRNA(met) + 98 L-phenylalanyl-tRNA(phe) + 114 L-prolyl-tRNA(pro) + 278 L-seryl-tRNA(ser) + 182 L-threonyl-tRNA(thr) + 60 L-tryptophanyl-tRNA(trp) + 98 L-tyrosyl-tRNA(tyr) + 122 L-valyl-tRNA(val) -> 8022 ADP + fibrinogen + 10622 H+ + 8022 Pi + 134 tRNA(ala) + 134 tRNA(arg) + 138 tRNA(asn) + 176 tRNA(asp) + 48 tRNA(cys) + 110 tRNA(gln) + 186 tRNA(glu) + 262 tRNA(gly) + 62 tRNA(his) + 104 tRNA(ile) + 166 tRNA(leu) + 154 tRNA(lys) + 48 tRNA(met) + 98 tRNA(phe) + 114 tRNA(pro) + 278 tRNA(ser) + 182 tRNA(thr) + 60 tRNA(trp) + 98 tRNA(tyr) + 122 tRNA(val)  (cytosol)
   Genes: FGA Closed in the default model.

11. MAR05161
   1218 ATP + 31 glycyl-tRNA(gly) + 1219 H2O + 30 L-alanyl-tRNA(ala) + 9 L-arginyl-tRNA(arg) + 21 L-asparaginyl-tRNA(asn) + 25 L-aspartyl-tRNA(asp) + 12 L-cysteinyl-tRNA(cys) + 17 L-glutaminyl-tRNA(gln) + 25 L-glutamyl-tRNA(glu) + 13 L-histidyl-tRNA(his) + 18 L-isoleucyl-tRNA(ile) + 31 L-leucyl-tRNA(leu) + 35 L-lysyl-tRNA(lys) + 5 L-methionyl-tRNA(met) + 8 L-phenylalanyl-tRNA(phe) + 21 L-prolyl-tRNA(pro) + 18 L-seryl-tRNA(ser) + 22 L-threonyl-tRNA(thr) + 8 L-tryptophanyl-tRNA(trp) + 21 L-tyrosyl-tRNA(tyr) + 36 L-valyl-tRNA(val) -> 1218 ADP + 1618 H+ + haptoglobin + 1218 Pi + 30 tRNA(ala) + 9 tRNA(arg) + 21 tRNA(asn) + 25 tRNA(asp) + 12 tRNA(cys) + 17 tRNA(gln) + 25 tRNA(glu) + 31 tRNA(gly) + 13 tRNA(his) + 18 tRNA(ile) + 31 tRNA(leu) + 35 tRNA(lys) + 5 tRNA(met) + 8 tRNA(phe) + 21 tRNA(pro) + 18 tRNA(ser) + 22 tRNA(thr) + 8 tRNA(trp) + 21 tRNA(tyr) + 36 tRNA(val)  (cytosol) Closed in the default model.

12. MAR05162
   2430 ATP + 62 glycyl-tRNA(gly) + 2431 H2O + 37 L-alanyl-tRNA(ala) + 42 L-arginyl-tRNA(arg) + 40 L-asparaginyl-tRNA(asn) + 36 L-aspartyl-tRNA(asp) + 48 L-cysteinyl-tRNA(cys) + 31 L-glutaminyl-tRNA(gln) + 56 L-glutamyl-tRNA(glu) + 24 L-histidyl-tRNA(his) + 22 L-isoleucyl-tRNA(ile) + 48 L-leucyl-tRNA(leu) + 49 L-lysyl-tRNA(lys) + 11 L-methionyl-tRNA(met) + 21 L-phenylalanyl-tRNA(phe) + 69 L-prolyl-tRNA(pro) + 56 L-seryl-tRNA(ser) + 61 L-threonyl-tRNA(thr) + 19 L-tryptophanyl-tRNA(trp) + 30 L-tyrosyl-tRNA(tyr) + 48 L-valyl-tRNA(val) -> 2430 ADP + 3239 H+ + 2430 Pi + plasminogen + 37 tRNA(ala) + 42 tRNA(arg) + 40 tRNA(asn) + 36 tRNA(asp) + 48 tRNA(cys) + 31 tRNA(gln) + 56 tRNA(glu) + 62 tRNA(gly) + 24 tRNA(his) + 22 tRNA(ile) + 48 tRNA(leu) + 49 tRNA(lys) + 11 tRNA(met) + 21 tRNA(phe) + 69 tRNA(pro) + 56 tRNA(ser) + 61 tRNA(thr) + 19 tRNA(trp) + 30 tRNA(tyr) + 48 tRNA(val)  (cytosol)
   Genes: PLG Closed in the default model.

13. MAR05163
   1866 ATP + 49 glycyl-tRNA(gly) + 1867 H2O + 42 L-alanyl-tRNA(ala) + 44 L-arginyl-tRNA(arg) + 25 L-asparaginyl-tRNA(asn) + 35 L-aspartyl-tRNA(asp) + 26 L-cysteinyl-tRNA(cys) + 26 L-glutaminyl-tRNA(gln) + 51 L-glutamyl-tRNA(glu) + 13 L-histidyl-tRNA(his) + 22 L-isoleucyl-tRNA(ile) + 51 L-leucyl-tRNA(leu) + 29 L-lysyl-tRNA(lys) + 9 L-methionyl-tRNA(met) + 21 L-phenylalanyl-tRNA(phe) + 33 L-prolyl-tRNA(pro) + 38 L-seryl-tRNA(ser) + 36 L-threonyl-tRNA(thr) + 14 L-tryptophanyl-tRNA(trp) + 21 L-tyrosyl-tRNA(tyr) + 37 L-valyl-tRNA(val) -> 1866 ADP + 2475 H+ + 1866 Pi + prothrombin + 42 tRNA(ala) + 44 tRNA(arg) + 25 tRNA(asn) + 35 tRNA(asp) + 26 tRNA(cys) + 26 tRNA(gln) + 51 tRNA(glu) + 49 tRNA(gly) + 13 tRNA(his) + 22 tRNA(ile) + 51 tRNA(leu) + 29 tRNA(lys) + 9 tRNA(met) + 21 tRNA(phe) + 33 tRNA(pro) + 38 tRNA(ser) + 36 tRNA(thr) + 14 tRNA(trp) + 21 tRNA(tyr) + 37 tRNA(val)  (cytosol)
   Genes: F2 Closed in the default model.

14. MAR05164
   2094 ATP + 52 glycyl-tRNA(gly) + 2095 H2O + 61 L-alanyl-tRNA(ala) + 27 L-arginyl-tRNA(arg) + 34 L-asparaginyl-tRNA(asn) + 45 L-aspartyl-tRNA(asp) + 40 L-cysteinyl-tRNA(cys) + 17 L-glutaminyl-tRNA(gln) + 42 L-glutamyl-tRNA(glu) + 19 L-histidyl-tRNA(his) + 15 L-isoleucyl-tRNA(ile) + 65 L-leucyl-tRNA(leu) + 58 L-lysyl-tRNA(lys) + 10 L-methionyl-tRNA(met) + 28 L-phenylalanyl-tRNA(phe) + 32 L-prolyl-tRNA(pro) + 41 L-seryl-tRNA(ser) + 30 L-threonyl-tRNA(thr) + 8 L-tryptophanyl-tRNA(trp) + 26 L-tyrosyl-tRNA(tyr) + 48 L-valyl-tRNA(val) -> MAM00186c + 2094 ADP + 2790 H+ + 2094 Pi + 61 tRNA(ala) + 27 tRNA(arg) + 34 tRNA(asn) + 45 tRNA(asp) + 40 tRNA(cys) + 17 tRNA(gln) + 42 tRNA(glu) + 52 tRNA(gly) + 19 tRNA(his) + 15 tRNA(ile) + 65 tRNA(leu) + 58 tRNA(lys) + 10 tRNA(met) + 28 tRNA(phe) + 32 tRNA(pro) + 41 tRNA(ser) + 30 tRNA(thr) + 8 tRNA(trp) + 26 tRNA(tyr) + 48 tRNA(val)  (cytosol)
   Genes: TFRC

15. MAR05165
   951 ATP + 18 glycyl-tRNA(gly) + 952 H2O + 39 L-alanyl-tRNA(ala) + 34 L-arginyl-tRNA(arg) + L-asparaginyl-tRNA(asn) + 11 L-aspartyl-tRNA(asp) + 2 L-cysteinyl-tRNA(cys) + 32 L-glutaminyl-tRNA(gln) + 40 L-glutamyl-tRNA(glu) + 2 L-histidyl-tRNA(his) + 2 L-isoleucyl-tRNA(ile) + 41 L-leucyl-tRNA(leu) + 13 L-lysyl-tRNA(lys) + 8 L-methionyl-tRNA(met) + 4 L-phenylalanyl-tRNA(phe) + 8 L-prolyl-tRNA(pro) + 14 L-seryl-tRNA(ser) + 12 L-threonyl-tRNA(thr) + 8 L-tryptophanyl-tRNA(trp) + 4 L-tyrosyl-tRNA(tyr) + 24 L-valyl-tRNA(val) -> 951 ADP + apoE + 1264 H+ + 951 Pi + 39 tRNA(ala) + 34 tRNA(arg) + tRNA(asn) + 11 tRNA(asp) + 2 tRNA(cys) + 32 tRNA(gln) + 40 tRNA(glu) + 18 tRNA(gly) + 2 tRNA(his) + 2 tRNA(ile) + 41 tRNA(leu) + 13 tRNA(lys) + 8 tRNA(met) + 4 tRNA(phe) + 8 tRNA(pro) + 14 tRNA(ser) + 12 tRNA(thr) + 8 tRNA(trp) + 4 tRNA(tyr) + 24 tRNA(val)  (cytosol)
   Genes: APOE

16. MAR05166, EC 3.4.24.19
   801 ATP + 11 glycyl-tRNA(gly) + 802 H2O + 23 L-alanyl-tRNA(ala) + 17 L-arginyl-tRNA(arg) + 5 L-asparaginyl-tRNA(asn) + 16 L-aspartyl-tRNA(asp) + 19 L-glutaminyl-tRNA(gln) + 30 L-glutamyl-tRNA(glu) + 6 L-histidyl-tRNA(his) + 41 L-leucyl-tRNA(leu) + 22 L-lysyl-tRNA(lys) + 4 L-methionyl-tRNA(met) + 8 L-phenylalanyl-tRNA(phe) + 10 L-prolyl-tRNA(pro) + 16 L-seryl-tRNA(ser) + 12 L-threonyl-tRNA(thr) + 5 L-tryptophanyl-tRNA(trp) + 7 L-tyrosyl-tRNA(tyr) + 15 L-valyl-tRNA(val) -> 801 ADP + apoA1 + 1061 H+ + 801 Pi + 23 tRNA(ala) + 17 tRNA(arg) + 5 tRNA(asn) + 16 tRNA(asp) + 19 tRNA(gln) + 30 tRNA(glu) + 11 tRNA(gly) + 6 tRNA(his) + 41 tRNA(leu) + 22 tRNA(lys) + 4 tRNA(met) + 8 tRNA(phe) + 10 tRNA(pro) + 16 tRNA(ser) + 12 tRNA(thr) + 5 tRNA(trp) + 7 tRNA(tyr) + 15 tRNA(val)  (cytosol)
   Genes: BMP1

17. MAR05167
   315 ATP + 5 glycyl-tRNA(gly) + 316 H2O + 8 L-alanyl-tRNA(ala) + 3 L-asparaginyl-tRNA(asn) + 7 L-aspartyl-tRNA(asp) + 5 L-cysteinyl-tRNA(cys) + 5 L-glutaminyl-tRNA(gln) + 10 L-glutamyl-tRNA(glu) + L-histidyl-tRNA(his) + 4 L-isoleucyl-tRNA(ile) + 6 L-leucyl-tRNA(leu) + 12 L-lysyl-tRNA(lys) + 3 L-methionyl-tRNA(met) + 9 L-phenylalanyl-tRNA(phe) + 3 L-prolyl-tRNA(pro) + 7 L-seryl-tRNA(ser) + 4 L-threonyl-tRNA(thr) + L-tryptophanyl-tRNA(trp) + L-tyrosyl-tRNA(tyr) + 11 L-valyl-tRNA(val) -> 315 ADP + 415 H+ + 315 Pi + thioredoxin + 8 tRNA(ala) + 3 tRNA(asn) + 7 tRNA(asp) + 5 tRNA(cys) + 5 tRNA(gln) + 10 tRNA(glu) + 5 tRNA(gly) + tRNA(his) + 4 tRNA(ile) + 6 tRNA(leu) + 12 tRNA(lys) + 3 tRNA(met) + 9 tRNA(phe) + 3 tRNA(pro) + 7 tRNA(ser) + 4 tRNA(thr) + tRNA(trp) + tRNA(tyr) + 11 tRNA(val)  (cytosol)
   Evidence: PMID 14702039, 15164053, 16097034, 1874447, 1998498, 2176490, 2785919, 3170595 Closed in the default model.

18. MAR05168
   498 ATP + 10 glycyl-tRNA(gly) + 499 H2O + 11 L-alanyl-tRNA(ala) + 9 L-arginyl-tRNA(arg) + 4 L-asparaginyl-tRNA(asn) + 12 L-aspartyl-tRNA(asp) + 3 L-cysteinyl-tRNA(cys) + 10 L-glutaminyl-tRNA(gln) + 6 L-glutamyl-tRNA(glu) + 3 L-histidyl-tRNA(his) + 9 L-isoleucyl-tRNA(ile) + 15 L-leucyl-tRNA(leu) + 11 L-lysyl-tRNA(lys) + 4 L-methionyl-tRNA(met) + 6 L-phenylalanyl-tRNA(phe) + 12 L-prolyl-tRNA(pro) + 8 L-seryl-tRNA(ser) + 12 L-threonyl-tRNA(thr) + 2 L-tryptophanyl-tRNA(trp) + 2 L-tyrosyl-tRNA(tyr) + 17 L-valyl-tRNA(val) -> 498 ADP + 666 H+ + mitothioredoxin + 498 Pi + 11 tRNA(ala) + 9 tRNA(arg) + 4 tRNA(asn) + 12 tRNA(asp) + 3 tRNA(cys) + 10 tRNA(gln) + 6 tRNA(glu) + 10 tRNA(gly) + 3 tRNA(his) + 9 tRNA(ile) + 15 tRNA(leu) + 11 tRNA(lys) + 4 tRNA(met) + 6 tRNA(phe) + 12 tRNA(pro) + 8 tRNA(ser) + 12 tRNA(thr) + 2 tRNA(trp) + 2 tRNA(tyr) + 17 tRNA(val)  (cytosol)
   Evidence: PMID 10591208, 12032145, 12080052, 15461802, 15489334, 16195549 Closed in the default model.

19. MAR05169
   855 ATP + 21 glycyl-tRNA(gly) + 856 H2O + 21 L-alanyl-tRNA(ala) + 20 L-arginyl-tRNA(arg) + 11 L-asparaginyl-tRNA(asn) + 10 L-aspartyl-tRNA(asp) + 5 L-cysteinyl-tRNA(cys) + 17 L-glutaminyl-tRNA(gln) + 22 L-glutamyl-tRNA(glu) + 6 L-histidyl-tRNA(his) + 10 L-isoleucyl-tRNA(ile) + 31 L-leucyl-tRNA(leu) + 19 L-lysyl-tRNA(lys) + 12 L-methionyl-tRNA(met) + 6 L-phenylalanyl-tRNA(phe) + 12 L-prolyl-tRNA(pro) + 20 L-seryl-tRNA(ser) + 12 L-threonyl-tRNA(thr) + 5 L-tryptophanyl-tRNA(trp) + 4 L-tyrosyl-tRNA(tyr) + 21 L-valyl-tRNA(val) -> 855 ADP + 1147 H+ + 855 Pi + STAR + 21 tRNA(ala) + 20 tRNA(arg) + 11 tRNA(asn) + 10 tRNA(asp) + 5 tRNA(cys) + 17 tRNA(gln) + 22 tRNA(glu) + 21 tRNA(gly) + 6 tRNA(his) + 10 tRNA(ile) + 31 tRNA(leu) + 19 tRNA(lys) + 12 tRNA(met) + 6 tRNA(phe) + 12 tRNA(pro) + 20 tRNA(ser) + 12 tRNA(thr) + 5 tRNA(trp) + 4 tRNA(tyr) + 21 tRNA(val)  (cytosol) Closed in the default model.

20. MAR05170
   579 ATP + 13 glycyl-tRNA(gly) + 580 H2O + 10 L-alanyl-tRNA(ala) + 4 L-arginyl-tRNA(arg) + 3 L-asparaginyl-tRNA(asn) + 9 L-aspartyl-tRNA(asp) + 8 L-cysteinyl-tRNA(cys) + 4 L-glutaminyl-tRNA(gln) + 11 L-glutamyl-tRNA(glu) + 3 L-histidyl-tRNA(his) + 12 L-isoleucyl-tRNA(ile) + 28 L-leucyl-tRNA(leu) + 11 L-lysyl-tRNA(lys) + 4 L-methionyl-tRNA(met) + 5 L-phenylalanyl-tRNA(phe) + 19 L-prolyl-tRNA(pro) + 20 L-seryl-tRNA(ser) + 10 L-threonyl-tRNA(thr) + 3 L-tryptophanyl-tRNA(trp) + 4 L-tyrosyl-tRNA(tyr) + 12 L-valyl-tRNA(val) -> 579 ADP + GM2A + 767 H+ + 579 Pi + 10 tRNA(ala) + 4 tRNA(arg) + 3 tRNA(asn) + 9 tRNA(asp) + 8 tRNA(cys) + 4 tRNA(gln) + 11 tRNA(glu) + 13 tRNA(gly) + 3 tRNA(his) + 12 tRNA(ile) + 28 tRNA(leu) + 11 tRNA(lys) + 4 tRNA(met) + 5 tRNA(phe) + 19 tRNA(pro) + 20 tRNA(ser) + 10 tRNA(thr) + 3 tRNA(trp) + 4 tRNA(tyr) + 12 tRNA(val)  (cytosol) Closed in the default model.

21. MAR05171
   975 ATP + 28 glycyl-tRNA(gly) + 976 H2O + 38 L-alanyl-tRNA(ala) + 23 L-arginyl-tRNA(arg) + 5 L-asparaginyl-tRNA(asn) + 14 L-aspartyl-tRNA(asp) + 6 L-cysteinyl-tRNA(cys) + 7 L-glutaminyl-tRNA(gln) + 15 L-glutamyl-tRNA(glu) + 10 L-histidyl-tRNA(his) + 6 L-isoleucyl-tRNA(ile) + 37 L-leucyl-tRNA(leu) + 14 L-lysyl-tRNA(lys) + 14 L-methionyl-tRNA(met) + 10 L-phenylalanyl-tRNA(phe) + 26 L-prolyl-tRNA(pro) + 25 L-seryl-tRNA(ser) + 10 L-threonyl-tRNA(thr) + 3 L-tryptophanyl-tRNA(trp) + 14 L-tyrosyl-tRNA(tyr) + 20 L-valyl-tRNA(val) -> 975 ADP + apocytochrome-C + 1308 H+ + 975 Pi + 38 tRNA(ala) + 23 tRNA(arg) + 5 tRNA(asn) + 14 tRNA(asp) + 6 tRNA(cys) + 7 tRNA(gln) + 15 tRNA(glu) + 28 tRNA(gly) + 10 tRNA(his) + 6 tRNA(ile) + 37 tRNA(leu) + 14 tRNA(lys) + 14 tRNA(met) + 10 tRNA(phe) + 26 tRNA(pro) + 25 tRNA(ser) + 10 tRNA(thr) + 3 tRNA(trp) + 14 tRNA(tyr) + 20 tRNA(val)  (cytosol) Closed in the default model.

22. MAR05172
   1050 ATP + 18 glycyl-tRNA(gly) + 1051 H2O + 22 L-alanyl-tRNA(ala) + 12 L-arginyl-tRNA(arg) + 12 L-asparaginyl-tRNA(asn) + 26 L-aspartyl-tRNA(asp) + 6 L-cysteinyl-tRNA(cys) + 14 L-glutaminyl-tRNA(gln) + 15 L-glutamyl-tRNA(glu) + 9 L-histidyl-tRNA(his) + 12 L-isoleucyl-tRNA(ile) + 39 L-leucyl-tRNA(leu) + 18 L-lysyl-tRNA(lys) + 8 L-methionyl-tRNA(met) + 20 L-phenylalanyl-tRNA(phe) + 15 L-prolyl-tRNA(pro) + 31 L-seryl-tRNA(ser) + 25 L-threonyl-tRNA(thr) + 7 L-tryptophanyl-tRNA(trp) + 13 L-tyrosyl-tRNA(tyr) + 28 L-valyl-tRNA(val) -> 1050 ADP + glycogenin + 1389 H+ + 1050 Pi + 22 tRNA(ala) + 12 tRNA(arg) + 12 tRNA(asn) + 26 tRNA(asp) + 6 tRNA(cys) + 14 tRNA(gln) + 15 tRNA(glu) + 18 tRNA(gly) + 9 tRNA(his) + 12 tRNA(ile) + 39 tRNA(leu) + 18 tRNA(lys) + 8 tRNA(met) + 20 tRNA(phe) + 15 tRNA(pro) + 31 tRNA(ser) + 25 tRNA(thr) + 7 tRNA(trp) + 13 tRNA(tyr) + 28 tRNA(val)  (cytosol)
   Evidence: PMID 10395894, 10721716, 15489334, 8602861, 8661012 Closed in the default model.

23. MAR05174
   1425 ATP + 32 glycyl-tRNA(gly) + 1426 H2O + 34 L-alanyl-tRNA(ala) + 22 L-arginyl-tRNA(arg) + 20 L-asparaginyl-tRNA(asn) + 22 L-aspartyl-tRNA(asp) + 10 L-cysteinyl-tRNA(cys) + 13 L-glutaminyl-tRNA(gln) + 31 L-glutamyl-tRNA(glu) + 16 L-histidyl-tRNA(his) + 25 L-isoleucyl-tRNA(ile) + 38 L-leucyl-tRNA(leu) + 35 L-lysyl-tRNA(lys) + 7 L-methionyl-tRNA(met) + 21 L-phenylalanyl-tRNA(phe) + 20 L-prolyl-tRNA(pro) + 43 L-seryl-tRNA(ser) + 25 L-threonyl-tRNA(thr) + 9 L-tryptophanyl-tRNA(trp) + 17 L-tyrosyl-tRNA(tyr) + 35 L-valyl-tRNA(val) -> 1425 ADP + 1904 H+ + LPL + 1425 Pi + 34 tRNA(ala) + 22 tRNA(arg) + 20 tRNA(asn) + 22 tRNA(asp) + 10 tRNA(cys) + 13 tRNA(gln) + 31 tRNA(glu) + 32 tRNA(gly) + 16 tRNA(his) + 25 tRNA(ile) + 38 tRNA(leu) + 35 tRNA(lys) + 7 tRNA(met) + 21 tRNA(phe) + 20 tRNA(pro) + 43 tRNA(ser) + 25 tRNA(thr) + 9 tRNA(trp) + 17 tRNA(tyr) + 35 tRNA(val)  (cytosol) Closed in the default model.

24. PROTEIN_BS (MAR13078)
   0.6 alanine + 0.377 arginine + 0.2881 asparagine + 0.359 aspartate + 0.145 cysteine + 0.386 glutamate + 0.322 glutamine + 0.538 glycine + 0.143 histidine + 0.324 isoleucine + 0.564 leucine + 0.57 lysine + 0.138 methionine + 0.219 phenylalanine + 0.313 proline + 0.43 serine + 0.386 threonine + 0.044 tryptophan + 0.182 tyrosine + 0.416 valine -> [protein]  (cytosol)